AGORA2 Staphylococcus aureus subsp aureus VRS2, a genome-scale metabolic model of Staphylococcus aureus subsp aureus VRS2: subsystems with one or two reactions

Polycyclic aromatic hydrocarbon degradation
1. Salicylate hydroxylase (EC 1.14.13.1) (1H2NPTH)
   1-Hydroxy-2-naphthoate + 2 proton + Nicotinamide adenine dinucleotide - reduced + O2 => 1,2-Naphthalenediol + Carbon dioxide + Water + Nicotinamide adenine dinucleotide  (cytosol)
   Genes: MQC_RS16485
2. salicylate,NADH:oxygen oxidoreductase (1-hydroxylating, decarboxylating) (SALCACD), EC 1.14.13.1
   proton + Nicotinamide adenine dinucleotide - reduced + O2 + Salicylic acid, o-Hydroxybenzoic acid => Catechol + Carbon dioxide + Water + Nicotinamide adenine dinucleotide  (cytosol)
   Genes: MQC_RS16485

Benzoate degradation
1. 4-oxalocrotonate tautomerase (2HMCOXT), EC 5.3.2.6
   2-Hydroxymuconate <=> 4-Oxalocrotonate  (cytosol)
   Genes: MQC_RS12150

Vitamin B6 metabolism
1. 4-Hydroxy-L-threonine synthase (4HTHRS), EC 4.2.3.1
   Water + O-Phospho-4-hydroxy-L-threonine => 4-Hydroxy-L-threonine + hydrogenphosphate  (cytosol)
   Genes: MQC_RS11990
2. Pyridoxine biosynthesis glutamine amidotransferase (PLPS), EC 2.4.2.-
   Glyceraldehyde 3-phosphate + L-glutamine + D-ribulose 5-phosphate(2-) => L-glutamate + 3 Water + proton + hydrogenphosphate + Pyridoxal 5-phosphate  (cytosol)
   Genes: MQC_RS07935 or MQC_RS07930

Aminobenzoate degradation
1. 4-Nitrophenyl phosphate phosphohydrolase (4NTPPH2), EC 3.1.3.1, 3.1.3.2, 3.1.3.41
   4-nitrophenyl phosphate(2-) + Water => proton + hydrogenphosphate + 4-Hydroxynitrobenzene, p-Nitrophenol  (cytosol)
   Genes: MQC_RS18095
2. Acylamide aminohydrolase (BZAMAH), EC 3.5.1.4
   Benzamide + Water => benzoate + Ammonium  (cytosol)
   Genes: MQC_RS15155

Methane metabolism
1. D-arabino-3-Hexulose 6-phosphate formaldehyde-lyase (AB6P3HXLL), EC 4.1.2.43
   formaldehyde + D-ribulose 5-phosphate(2-) <=> D-arabino-6-Phospho-hex-3-ulose  (cytosol)
   Genes: MQC_RS08190
2. 6-phospho-3-hexuloisomerase (6P3HXI), EC 5.3.1.27
   D-arabino-6-Phospho-hex-3-ulose <=> D-Fructose 6-phosphate  (cytosol)
   Genes: MQC_RS08195

Oxidative phosphorylation
1. Cytochrome Cbb3 oxidase (Ubiquinol) (CCOuq), EC 1.10.3.10
   4 proton [cytosol] + 0.5 O2 [cytosol] + Ubiquinol-8 [cytosol] => Water [cytosol] + 4 proton [extracellular space] + Ubiquinone-8 [cytosol]
   Genes: 1116215.3.921_10.peg or 1116215.3.922_9.peg or 1116215.3.923_11.peg or 1116215.3.924_12.peg
2. Inorganic Diphosphatase (PPA), EC 3.6.1.1
   Water + Diphosphate => proton + 2 hydrogenphosphate  (cytosol)
   Genes: MQC_RS15005

tRNA Charging
1. glutamyl-tRNA reductase (GLUTRR), EC 1.2.1.70
   L-Glutamyl-tRNA(Glu) + proton + Nicotinamide adenine dinucleotide phosphate - reduced => L-Glutamate 1-semialdehyde + Nicotinamide adenine dinucleotide phosphate + tRNA (Glu)  (cytosol)
   Genes: MQC_RS13600
2. Glutamyl-tRNA synthetase (GLUTRS), EC 6.1.1.17
   ATP + L-glutamate + tRNA (Glu) => AMP + L-Glutamyl-tRNA(Glu) + Diphosphate  (cytosol)
   Genes: MQC_RS07975

Miscellaneous
1. Carboxylic Acid Dissociation (H2CO3D), EC 4.2.1.1
   Carbon dioxide + Water <=> proton + Bicarbonate  (cytosol)

Selenoamino acid metabolism
1. Cystathionine Gamma-Lyase (HMR_7137), EC 4.4.1.1
   Water + selenomethionine <=> 2-Oxobutanoate + Methaneselenol + Ammonium  (cytosol)
   Genes: 1116215.3.386.peg

Biosynthesis of siderophore group nonribosomal peptides
1. isochorismatase (ICHORT), EC 3.3.2.1
   Water + Isochorismate => 2,3-Dihydro-2,3-dihydroxybenzoate + Pyruvate  (cytosol)
   Genes: MQC_RS18190

Nitrogen metabolism
1. nitric oxide dioxygenase (NODOx), EC 1.14.12.17
   Nicotinamide adenine dinucleotide - reduced + 2 Nitric oxide + 2 O2 => proton + Nicotinamide adenine dinucleotide + 2 Nitrate  (cytosol)
   Genes: 1116215.3.191_88.peg
2. nitric oxide dioxygenase (NODOy), EC 1.14.12.17
   Nicotinamide adenine dinucleotide phosphate - reduced + 2 Nitric oxide + 2 O2 => proton + Nicotinamide adenine dinucleotide phosphate + 2 Nitrate  (cytosol)
   Genes: 1116215.3.191_88.peg

Lipoate metabolism
1. RE1944 (RE1944C), EC 2.3.1.65
   ATP + Lipoate <=> lipoyl-AMP(1-) + Diphosphate  (cytosol)
   Genes: MQC_RS07065 or MQC_RS09995

Sulfur metabolism
1. sulfite reductase (NADPH2) (SULRi), EC 1.8.1.2
   5 proton + 3 Nicotinamide adenine dinucleotide phosphate - reduced + Sulfite => 3 Water + Hydrogen sulfide + 3 Nicotinamide adenine dinucleotide phosphate  (cytosol)
   Genes: 1116215.3.2439_15.peg
2. Thioredoxin reductase (EC 1.8.1.9) (TRDRr)
   proton + Nicotinamide adenine dinucleotide phosphate - reduced + Oxidized thioredoxin <=> Nicotinamide adenine dinucleotide phosphate + Reduced thioredoxin  (cytosol)
   Genes: MQC_RS12700 or MQC_RS09145 or MQC_RS16820

Others
1. Peptide-methionine thioredoxin-disulfide S-oxidoreductase (TRDOXOX)
   Water + Peptide-L-methionine + Oxidized thioredoxin <=> Peptide-L-methionine (R)-S-oxide + Reduced thioredoxin  (cytosol)
   Genes: MQC_RS12440